Cardiolipin Biosynthesis CL(17:0/16:0/17:0/16:0) (SMP0671698)

Organism: Escherichia coli O6:H1 (strain CFT073 / ATCC 700928 / UPEC)
Category: Metabolite Pathway / Metabolic

Description
Phospholipids are membrane components in E. coli. The major phospholipids of E. coli are phosphatidylethanolamine, phosphatidylglycerol, and cardiolipin. All phospholipids contain sn-glycerol-3-phosphate esterified with fatty acids at the sn-1 and sn-2 positions. The reaction starts from a glycerone phosphate (dihydroxyacetone phosphate) produced in glycolysis. The glycerone phosphate is transformed into an sn-glycerol 3-phosphate (glycerol 3 phosphate) by NADPH-driven glycerol-3-phosphate dehydrogenase. sn-Glycerol 3-phosphate is transformed to a 1-acyl-sn-glycerol 3-phosphate (lysophosphatidic acid). This can be achieved by an sn-glycerol-3-phosphate acyltransferase that interacts either with a long-chain acyl-CoA or with an acyl-[acp]. The 1-acyl-sn-glycerol 3-phosphate is transformed into a 1,2-diacyl-sn-glycerol 3-phosphate (phosphatidic acid) through a 1-acylglycerol-3-phosphate O-acyltransferase. This compound is then converted into a CPD-diacylglycerol through a CTP phosphatidate cytididyltransferase. CPD-diacylglycerol can be transformed either into an L-1-phosphatidylserine or an L-1-phosphatidylglycerol-phosphate through a phosphatidylserine synthase or a phosphatidylglycerophosphate synthase, respectively. The L-1-phosphatidylserine transforms into L-1-phosphatidylethanolamine through a phosphatidylserine decarboxylase. On the other hand, L-1-phosphatidylglycerol-phosphate gets transformed into an L-1-phosphatidyl-glycerol through a phosphatidylglycerophosphatase. These 2 products combine to produce a cardiolipin and an ethanolamine. The L-1 phosphatidyl-glycerol can also interact with cardiolipin synthase resulting in a glycerol and a cardiolipin.

References
PMID 8041620, PMID 9278503, PMID 16738553, PMID 10074094, PMID 6251087, PMID 6997313, PMID 1557036, PMID 2995358, PMID 2002065, PMID 9205837, PMID 3042771, PMID 7610040, PMID 3003065, PMID 8195097, PMID 9097040, PMID 2846511, PMID 8940025